target_model_Cluster03_t1pks_t3pks_nrps (kaist-sbml/gem): Carotenoid biosynthesis
Organism: an organism or community that the file does not name
3 reactions and 2 genes.

1. prephytoene diphosphate:geranylgeranyl-diphosphate geranylgeranyltransferase (R04218)
   15-cis-Phytoene + Diphosphate <=> Prephytoene  (cytoplasm)
   Genes: SVEN_RS31945 or SVEN_RS31940

2. geranylgeranyl-diphosphate:geranylgeranyl-diphosphate geranylgeranyltransferase (R02065)
   Prephytoene + Diphosphate <=> 2 Geranylgeranyl diphosphate  (cytoplasm)
   Genes: SVEN_RS31945 or SVEN_RS31940

3. prephytoene diphosphate:geranylgeranyl-diphosphate geranylgeranyltransferase (R07270)
   Diphosphate + all-trans-Phytoene <=> Prephytoene  (cytoplasm)
   Genes: SVEN_RS31945 or SVEN_RS31940